Path2Models BMID000000141481: Biosynthesis of ansamycins
Organism: Gardnerella vaginalis (strain ATCC 14019 / 317)
1 reaction and 1 gene.
The model assigns no subsystems; reactions are grouped by the KEGG pathway of their KEGG reaction, so a group may be only a fragment of its pathway. Arrows are two-way because the pipeline did not curate directions.

reaction | equation | compartment | EC | gene rule | PMID
MNXR60191_i: sedoheptulose-7-phosphate:D-glyceraldehyde-3-phosphate glycolaldehydetransferase | sedoheptulose 7-phosphate(2-) + 1-deoxy-1-imino-D-erythrose 4-phosphate <-> 3-amino-3-deoxy-D-fructose 6-phosphate + D-ribose 5-phosphate | intracellular | 2.2.1.-, 2.2.1.1 | HMPREF0421_20791 | -